Lactobacillus plantarum strain ATCC 8014 (Tjmoutinho/Lactobacillus): Primary bile acid biosynthesis
Organism: Lactiplantibacillus plantarum
6 reactions and 5 genes.
The model file names no subsystems; reactions are grouped by the subsystem or pathway that their identifiers have in BiGG, VMH, KEGG or MetaCyc, so a group may be only a fragment of its pathway.

- H2O + Taurochenodeoxycholate <-> Taurine + Chenodiol in the cytosol. chenodeoxycholoyltaurine amidohydrolase (EC 3.5.1.24, 3.5.1.74), encoded by 1590_._602_._peg_._2978.
- H2O + Taurocholate <-> Taurine + Cholate in the cytosol. Taurocholate amidohydrolase (EC 3.5.1.24), encoded by 1590_._602_._peg_._2978.
- H2O + Glycocholate <-> Glycine + Cholate in the cytosol. Glycocholate amidohydrolase (EC 3.5.1.24), encoded by 1590_._602_._peg_._2978.
- H2O + Glycochenodeoxycholate <-> Glycine + Chenodiol in the cytosol. Glycochenodeoxycholate amidohydrolase (EC 3.5.1.24), encoded by 1590_._602_._peg_._2978.
- Propionyl-CoA + Choloyl-CoA <-> CoA + 3alpha,7alpha,12alpha-Trihydroxy-5beta-24-oxocholestanoyl-CoA in the cytosol. 3alpha,7alpha,12alpha-trihydroxy-5beta-cholanoyl-CoA:propanoyl-CoA C-acyltransferase (EC 2.3.1.176), encoded by 1590_._602_._peg_._1112 or 1590_._602_._peg_._1330 or 1590_._602_._peg_._2233 or 1590_._602_._peg_._2494.
- Propionyl-CoA + Chenodeoxycholoyl-CoA <-> CoA + 3alpha,7alpha-Dihydroxy-5beta-24-oxocholestanoyl-CoA in the cytosol. Propanoyl-CoA:acetyl-CoA C-acyltransferase (EC 2.3.1.176), encoded by 1590_._602_._peg_._1112 or 1590_._602_._peg_._1330 or 1590_._602_._peg_._2233 or 1590_._602_._peg_._2494.